# Peptidoglycan biosynthesis - Burkholderia cenocepacia HI2424
KEGG pathway bch00550
Organism: Burkholderia cenocepacia HI2424 (Prokaryotes > Bacteria > Betaproteobacteria > Burkholderia)
Genes are placed on KEGG's reference pathway by orthology. The organism may not use every step.
Class: Metabolism > Glycan biosynthesis and metabolism

Peptidoglycan is a macromolecule made of long aminosugar strands cross-linked by short peptides. It forms the cell wall in bacteria surrounding the cytoplasmic membrane. The glycan strands are typically comprised of repeating N-acetylglucosamine (GlcNAc) and N-acetylmuramic acid (MurNAc) disaccharides. Each MurNAc is linked to a peptide of three to five amino acid residues. Disaccharide subunits are first assembled on the cytoplasmic side of the bacterial membrane on a polyisoprenoid anchor (lipid I and II). Polymerization of disaccharide subunits by transglycosylases and cross-linking of glycan strands by transpeptidases occur on the other side of the membrane. Bacterial cell wall biosynthesis inhibitors form a major class of antibiotics.

Reactions:
- UDP-N-acetyl-alpha-D-glucosamine => UDP-N-acetyl-3-(1-carboxyvinyl)-D-glucosamine. Phosphoenolpyruvate + UDP-N-acetyl-alpha-D-glucosamine <=> UDP-N-acetyl-3-(1-carboxyvinyl)-D-glucosamine + Orthophosphate (R00660, EC 2.5.1.7). Catalysed by UDP-N-acetylglucosamine 1-carboxyvinyltransferase: Bcen2424_0423, Bcen2424_4393.
- UDP-N-acetyl-3-(1-carboxyvinyl)-D-glucosamine => UDP-N-acetylmuramate. UDP-N-acetylmuramate + NAD+ <=> UDP-N-acetyl-3-(1-carboxyvinyl)-D-glucosamine + NADH + H+ (R03191, EC 1.3.1.98). Catalysed by UDP-N-acetylmuramate dehydrogenase: Bcen2424_2554.
- UDP-N-acetylmuramate => UDP-N-acetylmuramoyl-L-alanine. ATP + UDP-N-acetylmuramate + L-Alanine <=> ADP + Orthophosphate + UDP-N-acetylmuramoyl-L-alanine (R03193, EC 6.3.2.8). Catalysed by UDP-N-acetylmuramate--alanine ligase: Bcen2424_0560.
- UDP-N-acetylmuramoyl-L-alanine => UDP-N-acetylmuramoyl-L-alanyl-D-glutamate. ATP + UDP-N-acetylmuramoyl-L-alanine + D-Glutamate <=> ADP + Orthophosphate + UDP-N-acetylmuramoyl-L-alanyl-D-glutamate (R02783, EC 6.3.2.9). Catalysed by UDP-N-acetylmuramoylalanine--D-glutamate ligase: Bcen2424_0557.
- UDP-N-acetylmuramoyl-L-alanyl-gamma-D-glutamyl-L-lysine + D-Alanyl-D-alanine => UDPMurNAc(oyl-L-Ala-D-gamma-Glu-L-Lys-D-Ala-D-Ala). ATP + UDP-N-acetylmuramoyl-L-alanyl-gamma-D-glutamyl-L-lysine + D-Alanyl-D-alanine <=> ADP + Orthophosphate + UDPMurNAc(oyl-L-Ala-D-gamma-Glu-L-Lys-D-Ala-D-Ala) (R04573, EC 6.3.2.10). Catalysed by UDP-N-acetylmuramoyl-tripeptide--D-alanyl-D-alanine ligase: Bcen2424_0555.
- UDPMurNAc(oyl-L-Ala-D-gamma-Glu-L-Lys-D-Ala-D-Ala) + di-trans,poly-cis-Undecaprenyl phosphate => MurAc(oyl-L-Ala-D-gamma-Glu-L-Lys-D-Ala-D-Ala)-diphospho-undecaprenol. UDPMurNAc(oyl-L-Ala-D-gamma-Glu-L-Lys-D-Ala-D-Ala) + di-trans,poly-cis-Undecaprenyl phosphate <=> UMP + MurAc(oyl-L-Ala-D-gamma-Glu-L-Lys-D-Ala-D-Ala)-diphospho-undecaprenol (R05629, EC 2.7.8.13). Catalysed by phospho-N-acetylmuramoyl-pentapeptide-transferase: Bcen2424_0556.
- MurAc(oyl-L-Ala-D-gamma-Glu-L-Lys-D-Ala-D-Ala)-diphospho-undecaprenol => Undecaprenyl-diphospho-N-acetylmuramoyl-(N-acetylglucosamine)-L-alanyl-gamma-D-glutamyl-L-lysyl-D-alanyl-D-alanine. MurAc(oyl-L-Ala-D-gamma-Glu-L-Lys-D-Ala-D-Ala)-diphospho-undecaprenol + UDP-N-acetyl-alpha-D-glucosamine <=> Undecaprenyl-diphospho-N-acetylmuramoyl-(N-acetylglucosamine)-L-alanyl-gamma-D-glutamyl-L-lysyl-D-alanyl-D-alanine + UDP (R05662, EC 2.4.1.227). Catalysed by UDP-N-acetylglucosamine--N-acetylmuramyl-(pentapeptide) pyrophosphoryl-undecaprenol N-acetylglucosamine transferase: Bcen2424_0559.
- UDP-N-acetylmuramoyl-L-alanyl-D-glutamate => UDP-N-acetylmuramoyl-L-alanyl-gamma-D-glutamyl-meso-2,6-diaminopimelate. ATP + UDP-N-acetylmuramoyl-L-alanyl-D-glutamate + meso-2,6-Diaminoheptanedioate <=> ADP + Orthophosphate + UDP-N-acetylmuramoyl-L-alanyl-gamma-D-glutamyl-meso-2,6-diaminopimelate (R02788, EC 6.3.2.13). Catalysed by UDP-N-acetylmuramoyl-L-alanyl-D-glutamate--2,6-diaminopimelate ligase: Bcen2424_0554.
- UDP-N-acetylmuramoyl-L-alanyl-gamma-D-glutamyl-meso-2,6-diaminopimelate + D-Alanyl-D-alanine => UDP-N-acetylmuramoyl-L-alanyl-D-glutamyl-6-carboxy-L-lysyl-D-alanyl-D-alanine. ATP + UDP-N-acetylmuramoyl-L-alanyl-gamma-D-glutamyl-meso-2,6-diaminopimelate + D-Alanyl-D-alanine <=> ADP + Orthophosphate + UDP-N-acetylmuramoyl-L-alanyl-D-glutamyl-6-carboxy-L-lysyl-D-alanyl-D-alanine (R04617, EC 6.3.2.10). Catalysed by UDP-N-acetylmuramoyl-tripeptide--D-alanyl-D-alanine ligase: Bcen2424_0555.
- UDP-N-acetylmuramoyl-L-alanyl-D-glutamyl-6-carboxy-L-lysyl-D-alanyl-D-alanine + di-trans,poly-cis-Undecaprenyl phosphate => Undecaprenyl-diphospho-N-acetylmuramoyl-L-alanyl-D-glutamyl-meso-2,6-diaminopimeloyl-D-alanyl-D-alanine. UDP-N-acetylmuramoyl-L-alanyl-D-glutamyl-6-carboxy-L-lysyl-D-alanyl-D-alanine + di-trans,poly-cis-Undecaprenyl phosphate <=> UMP + Undecaprenyl-diphospho-N-acetylmuramoyl-L-alanyl-D-glutamyl-meso-2,6-diaminopimeloyl-D-alanyl-D-alanine (R05630, EC 2.7.8.13). Catalysed by phospho-N-acetylmuramoyl-pentapeptide-transferase: Bcen2424_0556.
- Undecaprenyl-diphospho-N-acetylmuramoyl-L-alanyl-D-glutamyl-meso-2,6-diaminopimeloyl-D-alanyl-D-alanine => Undecaprenyl-diphospho-N-acetylmuramoyl-(N-acetylglucosamine)-L-alanyl-D-glutamyl-meso-2,6-diaminopimeloyl-D-alanyl-D-alanine. Undecaprenyl-diphospho-N-acetylmuramoyl-L-alanyl-D-glutamyl-meso-2,6-diaminopimeloyl-D-alanyl-D-alanine + UDP-N-acetyl-alpha-D-glucosamine <=> Undecaprenyl-diphospho-N-acetylmuramoyl-(N-acetylglucosamine)-L-alanyl-D-glutamyl-meso-2,6-diaminopimeloyl-D-alanyl-D-alanine + UDP (R05032, EC 2.4.1.227). Catalysed by UDP-N-acetylglucosamine--N-acetylmuramyl-(pentapeptide) pyrophosphoryl-undecaprenol N-acetylglucosamine transferase: Bcen2424_0559.
- UDP-N-acetyl-3-(1-carboxyvinyl)-D-glucosamine => UDP-N-acetylmuramate. UDP-N-acetylmuramate + NADP+ <=> UDP-N-acetyl-3-(1-carboxyvinyl)-D-glucosamine + NADPH + H+ (R03192, EC 1.3.1.98). Catalysed by UDP-N-acetylmuramate dehydrogenase: Bcen2424_2554.
- D-Alanine <=> D-Alanyl-D-alanine. ATP + 2 D-Alanine <=> ADP + Orthophosphate + D-Alanyl-D-alanine (R01150, EC 6.3.2.4). Catalysed by D-alanine-D-alanine ligase: Bcen2424_0561.
- trans,trans-Farnesyl diphosphate => di-trans,poly-cis-Undecaprenyl diphosphate. trans,trans-Farnesyl diphosphate + 8 Isopentenyl diphosphate <=> di-trans,poly-cis-Undecaprenyl diphosphate + 8 Diphosphate (R06447, EC 2.5.1.31). Catalysed by undecaprenyl diphosphate synthase: Bcen2424_2015.
- di-trans,poly-cis-Undecaprenyl diphosphate => di-trans,poly-cis-Undecaprenyl phosphate. di-trans,poly-cis-Undecaprenyl diphosphate + H2O <=> di-trans,poly-cis-Undecaprenyl phosphate + Orthophosphate (R05627, EC 3.6.1.27). Catalysed by undecaprenyl-diphosphatase: Bcen2424_1319, Bcen2424_0917; undecaprenyl-diphosphatase: Bcen2424_5715.

Other genes on the map:
- Bcen2424_0614: monofunctional biosynthetic peptidoglycan transglycosylase [K03814; EC 2.4.99.28]
- Bcen2424_0387: penicillin-binding protein, 1A family [K05366; EC 2.4.99.28, 3.4.16.4]
- Bcen2424_5259: Peptidoglycan glycosyltransferase [K05366; EC 2.4.99.28, 3.4.16.4]
- Bcen2424_1948: penicillin-binding protein, 1A family [K05366; EC 2.4.99.28, 3.4.16.4]
- Bcen2424_4361: Peptidoglycan glycosyltransferase [K05366; EC 2.4.99.28, 3.4.16.4]
- Bcen2424_5438: penicillin-binding protein, 1A family [K05366; EC 2.4.99.28, 3.4.16.4]
- Bcen2424_4556: penicillin-binding protein 1C [K05367; EC 2.4.99.28]
- Bcen2424_5133: penicillin-binding protein 1C [K05367; EC 2.4.99.28]
- Bcen2424_3113: cell elongation-specific peptidoglycan D,D-transpeptidase [K05515; EC 3.4.16.4]
- Bcen2424_0553: peptidoglycan synthetase FtsI [K03587; EC 3.4.16.4]
- Bcen2424_4227: peptidoglycan synthetase FtsI [K03587; EC 3.4.16.4]
- Bcen2424_2893: penicillin-binding protein 6, Serine peptidase, MEROPS family S11 [K07258; EC 3.4.16.4]
- Bcen2424_2619: D-Ala-D-Ala carboxypeptidase PBP3, Serine peptidase, MEROPS family S13 [K07259; EC 3.4.16.4, 3.4.21.-]
